Cardiolipin Biosynthesis CL(10:0/a-15:0/a-15:0/i-24:0) (SMP0179745, PW181437)

Organism: Homo sapiens
Category: Metabolic

Reactions among these elements
1. Dihydroxyacetone phosphate + NADH => Glycerol 3-phosphate + NAD; enzyme: Glycerol-3-phosphate dehydrogenase [NAD(+)], cytoplasmic (GPD1)
2. Decanoyl-CoA + Glycerol 3-phosphate => Coenzyme A + LysoPA(10:0/0:0); enzyme: Glycerol-3-phosphate acyltransferase (GPAM), glycerol-3-phosphate acyltransferase
3. LysoPA(10:0/0:0) + Anteisopentadecanoyl-CoA => Coenzyme A + PA(10:0/a-15:0); enzyme: 1-Acyl-sn-glycerol-3-phosphate acyltransferase epsilon

Proteins
Glycerol-3-phosphate dehydrogenase [NAD(+)], cytoplasmic (GPD1, P21695); 1-Acyl-sn-glycerol-3-phosphate acyltransferase epsilon (AGPAT5, Q9NUQ2); Phosphatidate cytidylyltransferase 2 (CDS2, O95674); CDP-diacylglycerol--glycerol-3-phosphate 3-phosphatidyltransferase, mitochondrial (PGS1, Q32NB8); Phosphatidylglycerophosphatase and protein-tyrosine phosphatase 1 (PTPMT1, Q8WUK0); Cardiolipin synthase (CRLS1, Q9UJA2); Glycerol-3-phosphate acyltransferase

Genes in the diagram
GPAM

Metabolites
Anteisopentadecanoyl-CoA; CDP-DG(a-15:0/i-24:0); Coenzyme A; Cytidine monophosphate; Cytidine triphosphate; Decanoyl-CoA; Dihydroxyacetone phosphate; Glycerol 3-phosphate; Hydrogen Ion; LysoPA(10:0/0:0); NAD; NADH; PA(10:0/a-15:0); PG(16:0/16:0); Phosphate; Pyrophosphate; Water

Summary
Cardiolipin (CL) is an important component of the inner mitochondrial membrane where it constitutes about 20% of the total lipid composition. It is essential for the optimal function of numerous enzymes that are involved in mitochondrial energy metabolism (Wikipedia). Cardiolipin biosynthesis occurs mainly in the mitochondria, but there also exists an alternative synthesis route for CDP-diacylglycerol that takes place in the endoplasmic reticulum. This second route may supplement this pathway. All membrane-localized enzymes are coloured dark green in the image. First, dihydroxyacetone phosphate (or glycerone phosphate) from glycolysis is used by the cytosolic enzyme glycerol-3-phosphate dehydrogenase [NAD(+)] to synthesize sn-glycerol 3-phosphate. Second, the mitochondrial outer membrane enzyme glycerol-3-phosphate acyltransferase esterifies an acyl-group to the sn-1 position of sn-glycerol 3-phosphate to form 1-acyl-sn-glycerol 3-phosphate (lysophosphatidic acid or LPA). Third, the enzyme 1-acyl-sn-glycerol-3-phosphate acyltransferase converts LPA into phosphatidic acid (PA or 1,2-diacyl-sn-glycerol 3-phosphate) by esterifying an acyl-group to the sn-2 position of the glycerol backbone. PA is then transferred to the inner mitochondrial membrane to continue cardiolipin synthesis. Fourth, magnesium-dependent phosphatidate cytidylyltransferase catalyzes the conversion of PA into CDP-diacylglycerol. Fifth, CDP-diacylglycerol--glycerol-3-phosphate 3-phosphatidyltransferase synthesizes phosphatidylglycerophosphate (PGP). Sixth, phosphatidylglycerophosphatase and protein-tyrosine phosphatase dephosphorylates PGP to form phosphatidylglycerol (PG). Last, cardiolipin synthase catalyzes the synthesis of cardiolipin by transferring a phosphatidyl group from a second CDP-diacylglycerol to PG. It requires a divalent metal cation cofactor.

References
PMID 16678169, PMID 21173190, PMID 22409430, PMID 18238778, PMID 16460752, PMID 24549054, PMID 7772607, PMID 14702039, PMID 17974005